KBase model GCF_000025205.1: Reactions with no subsystem (part 1 of 2)
Organism: Gardnerella vaginalis 409-05
175 reactions and 129 genes.

1. FACOAL160(ISO) (rxn05250_c0), EC 6.2.1.3
   ATP + CoA + fa6 → PPi + AMP + fa6coa  (cytosol)
   Genes: HMPREF0424_RS04155 and HMPREF0424_RS04610 and HMPREF0424_RS03920

2. isohexadecanoyl-1-acylglycerol-3-phosphate O-acyltransferase (rxn10219_c0), EC 2.3.1.51
   fa6coa + 1-isohexadecanoyl-sn-glycerol 3-phosphate → CoA + H+ + 1,2-diisohexadecanoyl-sn-glycerol 3-phosphate  (cytosol)
   Genes: HMPREF0424_RS06015 and HMPREF0424_RS03315

3. isohexadecanoyl-phosphatidate cytidylyltransferase (rxn10225_c0), EC 2.7.7.41
   CTP + 1,2-diisohexadecanoyl-sn-glycerol 3-phosphate ⇌ PPi + H+ + CDP-1,2-diisohexadecanoylglycerol  (cytosol)
   Genes: HMPREF0424_RS03890

4. isohexadecanoyl-CDPdiacylglycerol:sn-glycerol-3-phosphate 3-phosphatidyltransferase (rxn10264_c0), EC 2.7.8.5
   Glycerol-3-phosphate + CDP-1,2-diisohexadecanoylglycerol ⇌ CMP + Diisohexadecanoylphosphatidylglycerophosphate  (cytosol)
   Genes: HMPREF0424_RS04055 and HMPREF0424_RS04990 and HMPREF0424_RS03875

5. DNA replication (rxn13783_c0)
   → DNA replication  (cytosol)
   Genes: HMPREF0424_RS05125 and HMPREF0424_RS00205 and HMPREF0424_RS01545 and HMPREF0424_RS01800 and HMPREF0424_RS04430 and HMPREF0424_RS03340 and HMPREF0424_RS04705 and HMPREF0424_RS00220 and HMPREF0424_RS00200 and HMPREF0424_RS06190 and HMPREF0424_RS00620 and HMPREF0424_RS00225 and HMPREF0424_RS03370 and HMPREF0424_RS05430 and HMPREF0424_RS06200 and HMPREF0424_RS04570 and HMPREF0424_RS05260 and HMPREF0424_RS03770

6. GramPositiveBiomass auto biomass (bio1_biomass)
   41.2914 ATP + 0.00793966 NAD + 0.00793966 NADP + 0.00793966 CoA + 0.00793966 FAD + 0.00793966 Pyridoxal phosphate + 0.00793966 S-Adenosyl-L-methionine + 0.261005 L-Glutamate + 0.00793966 Heme + 0.00793966 Mn2+ + 0.409331 Glycine + 0.00793966 Zn2+ + 0.267561 L-Alanine + 0.0424026 GTP + 0.323695 L-Lysine + 0.148326 L-Aspartate + 0.00793966 GSH + 0.00793966 Sulfate + 0.193398 L-Arginine + 0.0261242 CTP + 0.261005 L-Glutamine + 0.216753 L-Serine + 0.00793966 TPP + 0.00793966 Cu2+ + 0.113498 L-Methionine + 0.0282247 UTP + 0.00793966 Ca2+ + 0.0544956 L-Tryptophan + 0.176189 L-Phenylalanine + 41.257 H+ + 0.11104 L-Tyrosine + 0.056954 L-Cysteine + 0.00793966 Tetrahydrofolate + 0.00793966 Cl- + 0.34746 L-Leucine + 0.0155879 dATP + 0.00793966 Putrescine + 0.0819482 L-Histidine + 0.161028 L-Proline + 0.148326 L-Asparagine + 0.00793966 Co2+ + 0.307716 L-Valine + 0.186842 L-Threonine + 0.00793966 Calomide + 0.00793966 10-Formyltetrahydrofolate + 0.00793966 K+ + 0.00793966 Riboflavin + 0.0112878 dGTP + 0.00793966 Mg + 0.00793966 Spermidine + 0.270429 L-Isoleucine + 0.00793966 5-Methyltetrahydrofolate + 0.0112878 dCTP + 0.0155879 TTP + 0.00793966 Siroheme + 0.00180606 Bactoprenyl diphosphate + 0.00793966 Fe2+ + 0.00793966 fe3 + 0.00180606 tcam + 0.00793966 ACP + 0.00793966 2-Demethylmenaquinone 8 + 0.00793966 Menaquinone 8 + 0.00858713 phosphatidylethanolamine dioctadecanoyl + 0.00858713 Phosphatidylglycerol dioctadecanoyl + 0.00793966 Ubiquinone-8 + 0.00180606 Peptidoglycan polymer (n subunits) + 0.00180606 glycerol teichoic acid (n=45), linked, unsubstituted + 0.00180606 glycerol teichoic acid (n=45), linked, D-ala substituted + 0.00180606 glycerol teichoic acid (n=45), linked, glucose substituted + 0.00858713 Diisoheptadecanoylphosphatidylethanolamine + 0.00858713 Dianteisoheptadecanoylphosphatidylethanolamine + 0.00858713 Diisoheptadecanoylphosphatidylglycerol + 0.00858713 Dianteisoheptadecanoylphosphatidylglycerol + 0.00180606 Stearoyllipoteichoic acid (n=24), linked, unsubstituted + 0.00180606 Isoheptadecanoyllipoteichoic acid (n=24), linked, unsubstituted + 0.00180606 Anteisoheptadecanoyllipoteichoic acid (n=24), linked, unsubstituted + 0.00180606 Stearoyllipoteichoic acid (n=24), linked, glucose substituted + 0.00180606 Isoheptadecanoyllipoteichoic acid (n=24), linked, glucose substituted + 0.00180606 Anteisoheptadecanoyllipoteichoic acid (n=24), linked, glucose substituted + 0.00180606 Stearoyllipoteichoic acid (n=24), linked, N-acetyl-D-glucosamine + 0.00180606 Isoheptadecanoyllipoteichoic acid (n=24), linked, N-acetyl-D-glucosamine + 0.00180606 Anteisoheptadecanoyllipoteichoic acid (n=24), linked, N-acetyl-D-glucosamine + 0.00180606 Stearoyllipoteichoic acid (n=24), linked, D-alanine substituted + 0.00180606 Isoheptadecanoyllipoteichoic acid (n=24), linked, D-alanine substituted + 0.00180606 Anteisoheptadecanoyllipoteichoic acid (n=24), linked, D-alanine substituted + 0.00858713 Stearoylcardiolipin (B. subtilis) + 0.00858713 Isoheptadecanoylcardiolipin (B. subtilis) + 0.00858713 Anteisoheptadecanoylcardiolipin (B. subtilis) + Protein biosynthesis + DNA replication + RNA transcription → 45.354 H2O + 41.257 ADP + 41.2491 Phosphate + 0.184897 PPi + 0.00793966 Dimethylbenzimidazole + 0.00793966 Cobinamide + Biomass + 0.00793966 apo-ACP + 0.00722423 Peptidoglycan polymer (n-1 subunits)  (cytosol)

7. Peptidoglycan subunit synthesis (rxn10199_c0)
   Undecaprenyl-diphospho-N-acetylmuramoyl--N-acetylglucosamine-L-ala-D-glu-meso-2-6-diaminopimeloyl-D-ala-D-ala + Peptidoglycan polymer (n-1 subunits) ⇌ Bactoprenyl diphosphate + Peptidoglycan polymer (n subunits)  (cytosol)
   Genes: HMPREF0424_RS06215 and HMPREF0424_RS01520

8. Teichoic acid (glucose substituted) export (rxn10195_c0), EC 3.6.3.40
   Prenol-45n teichoic acid-glucose substituted + Peptidoglycan polymer (n-1 subunits) → H+ + Undecaprenylphosphate + glycerol teichoic acid (n=45), linked, glucose substituted  (cytosol)

9. Teichoic acid (unsubstituted) export (rxn10194_c0), EC 3.6.3.40
   Prenol-45n teichoic acid + Peptidoglycan polymer (n-1 subunits) → H+ + Undecaprenylphosphate + glycerol teichoic acid (n=45), linked, unsubstituted  (cytosol)

10. Teichoic acid (D-alanine substituted) export (rxn10196_c0), EC 3.6.3.40
   Prenol-45n teichoic acid-alanine substituted + Peptidoglycan polymer (n-1 subunits) → H+ + Undecaprenylphosphate + glycerol teichoic acid (n=45), linked, D-ala substituted  (cytosol)

11. aminopeptidase (rxn12637_c0), EC 3.4.13.18
   H2O + gly-asp-L ⇌ Glycine + L-Aspartate  (cytosol)
   Genes: HMPREF0424_RS05245 or HMPREF0424_RS05605

12. Gly-Phe aminopeptidase (rxn12846_c0), EC 3.4.11.2
   H2O + Gly-Phe ⇌ Glycine + L-Phenylalanine  (cytosol)
   Genes: HMPREF0424_RS05245 or HMPREF0424_RS05605

13. aminopeptidase (rxn12641_c0), EC 3.4.13.18
   H2O + L-alanylglycine ⇌ Glycine + L-Alanine  (cytosol)
   Genes: HMPREF0424_RS05245 or HMPREF0424_RS05605

14. Gly-Try aminopeptidase (rxn12847_c0), EC 3.4.11.2
   H2O + Gly-Tyr ⇌ Glycine + L-Tyrosine  (cytosol)
   Genes: HMPREF0424_RS05245 or HMPREF0424_RS05605

15. aminopeptidase (rxn12646_c0), EC 3.4.13.18
   H2O + Gly-Gln ⇌ Glycine + L-Glutamine  (cytosol)
   Genes: HMPREF0424_RS05245 or HMPREF0424_RS05605

16. Gly-Cys aminopeptidase (rxn12844_c0), EC 3.4.11.2
   H2O + Gly-Cys ⇌ Glycine + L-Cysteine  (cytosol)
   Genes: HMPREF0424_RS05245 or HMPREF0424_RS05605

17. methionyl aminopeptidase (rxn12634_c0)
   H2O + gly-glu-L ⇌ L-Glutamate + Glycine  (cytosol)
   Genes: HMPREF0424_RS05245 or HMPREF0424_RS05605

18. 10-Formyltetrahydrofolate:L-glutamate ligase (ADP-forming) (rxn01210_c0), EC 6.3.2.12, 6.3.2.17
   ATP + L-Glutamate + 10-Formyltetrahydrofolate → ADP + Phosphate + H+ + 10-Formyl-THF-L-glutamate  (cytosol)
   Genes: HMPREF0424_RS02250
   KEGG R01654

19. methionyl aminopeptidase (rxn12640_c0)
   H2O + ala-L-glu-L ⇌ L-Glutamate + L-Alanine  (cytosol)
   Genes: HMPREF0424_RS05245 or HMPREF0424_RS05605

20. 4-Hydroxy-L-glutamate:2-oxoglutarate aminotransferase (rxn02339_c0), EC 2.6.1.23
   2-Oxoglutarate + 4-Hydroxy-L-glutamate ⇌ L-Glutamate + 4-Hydroxy-2-oxoglutarate  (cytosol)
   Genes: HMPREF0424_RS06375 and HMPREF0424_RS05935
   KEGG R03266

21. methionyl aminopeptidase (rxn12644_c0)
   H2O + ala-L-Thr-L ⇌ L-Alanine + L-Threonine  (cytosol)
   Genes: HMPREF0424_RS05245 or HMPREF0424_RS05605

22. aminopeptidase (rxn12639_c0), EC 3.4.13.18
   H2O + Ala-Gln ⇌ L-Alanine + L-Glutamine  (cytosol)
   Genes: HMPREF0424_RS05245 or HMPREF0424_RS05605

23. aminopeptidase (rxn12633_c0), EC 3.4.13.18
   H2O + ala-L-asp-L ⇌ L-Alanine + L-Aspartate  (cytosol)
   Genes: HMPREF0424_RS05245 or HMPREF0424_RS05605

24. aminopeptidase (rxn12642_c0), EC 3.4.13.18
   H2O + Ala-His ⇌ L-Alanine + L-Histidine  (cytosol)
   Genes: HMPREF0424_RS05245 or HMPREF0424_RS05605

25. methionyl aminopeptidase (rxn12636_c0)
   H2O + H+ + met-L-ala-L ⇌ L-Alanine + L-Methionine  (cytosol)
   Genes: HMPREF0424_RS05245 or HMPREF0424_RS05605

26. aminopeptidase (rxn12635_c0), EC 3.4.13.18
   H2O + Gly-Met ⇌ Glycine + L-Methionine  (cytosol)
   Genes: HMPREF0424_RS05245 or HMPREF0424_RS05605

27. Gly-Leu aminopeptidase (rxn12845_c0), EC 3.4.11.2
   H2O + Gly-Leu ⇌ Glycine + L-Leucine  (cytosol)
   Genes: HMPREF0424_RS05245 or HMPREF0424_RS05605

28. methionyl aminopeptidase (rxn12645_c0)
   H2O + gly-asn-L ⇌ Glycine + L-Asparagine  (cytosol)
   Genes: HMPREF0424_RS05245 or HMPREF0424_RS05605

29. para-aminobenzoate synthetase component II (rxn11258_c0)
   L-Glutamine + Chorismate → Pyruvate + L-Glutamate + H+ + ABEE  (cytosol)

30. NAD kinase (dTTP) (rxn10060_c0), EC 2.7.1.23
   NAD + TTP ⇌ NADP + H+ + dTDP  (cytosol)
   Genes: HMPREF0424_RS03285

31. palmitoyl-lipoteichoic acid synthesis (n=24), linked, N-acetylglucosamine substituted (rxn10307_c0), EC 2.7.8.-
   24 UDP-N-acetylglucosamine + Palmitoyllipoteichoic acid (n=24), linked, unsubstituted ⇌ 24 UDP + Palmitoyllipoteichoic acid (n=24), linked, N-acetyl-D-glucosamine  (cytosol)
   Genes: HMPREF0424_RS05295

32. methionyl aminopeptidase (rxn12638_c0)
   H2O + gly-pro-L → Glycine + L-Proline  (cytosol)
   Genes: HMPREF0424_RS05245 or HMPREF0424_RS05605

33. FACOAL150(anteiso) (rxn05248_c0), EC 6.2.1.3
   ATP + CoA + fa4 → PPi + AMP + fa4coa  (cytosol)
   Genes: HMPREF0424_RS04155 and HMPREF0424_RS04610 and HMPREF0424_RS03920

34. anteisopentadecanoyl-1-acylglycerol-3-phosphate O-acyltransferase (rxn10218_c0), EC 2.3.1.51
   fa4coa + 1-anteisopentadecanoyl-sn-glycerol 3-phosphate → CoA + H+ + 1,2-dianteisopentadecanoyl-sn-glycerol 3-phosphate  (cytosol)
   Genes: HMPREF0424_RS06015 and HMPREF0424_RS03315

35. anteisopentadecanoyl-phosphatidate cytidylyltransferase (rxn10224_c0), EC 2.7.7.41
   CTP + 1,2-dianteisopentadecanoyl-sn-glycerol 3-phosphate ⇌ PPi + H+ + CDP-1,2-dianteisopentadecanoylglycerol  (cytosol)
   Genes: HMPREF0424_RS03890

36. anteisopentadecanoyl-CDPdiacylglycerol:sn-glycerol-3-phosphate 3-phosphatidyltransferase (rxn10263_c0), EC 2.7.8.5
   Glycerol-3-phosphate + CDP-1,2-dianteisopentadecanoylglycerol ⇌ CMP + Dianteisopentadecanoylphosphatidylglycerophosphate  (cytosol)
   Genes: HMPREF0424_RS04055 and HMPREF0424_RS04990 and HMPREF0424_RS03875

37. anteisopentadecanoyl-lipoteichoic acid synthesis (n=24), linked, N-acetylglucosamine substituted (rxn10314_c0), EC 2.7.8.-
   24 UDP-N-acetylglucosamine + Anteisopentadecanoyllipoteichoic acid (n=24), linked, unsubstituted ⇌ 24 UDP + Anteisopentadecanoyllipoteichoic acid (n=24), linked, N-acetyl-D-glucosamine  (cytosol)
   Genes: HMPREF0424_RS05295

38. stearoyl-1-acylglycerol-3-phosphate O-acyltransferase (rxn10213_c0), EC 2.3.1.51
   H+ + strcoa + 1-octadecanoyl-sn-glycerol 3-phosphate → CoA + 1,2-dioctadecanoyl-sn-glycerol 3-phosphate  (cytosol)
   Genes: HMPREF0424_RS06015 and HMPREF0424_RS03315

39. NCAIR synthetase and NCAIR mutase (rxn05229_c0)
   ATP + H2CO3 + AIR → ADP + Phosphate + H+ + 5'-Phosphoribosyl-4-carboxy-5-aminoimidazole  (cytosol)
   Genes: HMPREF0424_RS05065 and HMPREF0424_RS05070

40. 4-amino-5-hydroxymethyl-2-methylpyrimidine synthetase (rxn09997_c0)
   H2O + AIR ⇌ 0.5 O2 + Phosphate + H+ + Glycolaldehyde + Toxopyrimidine  (cytosol)
   Genes: HMPREF0424_RS04330

41. Ethanolamine:oxygen oxidoreductase (deaminating) (rxn01072_c0), EC 1.4.3.8
   NH3 + H2O2 + Glycolaldehyde → H2O + O2 + Aminoethanol  (cytosol)
   KEGG R01469

42. Acetyl-CoA:carbon-dioxide ligase (ADP-forming) (rxn06673_c0), EC 6.4.1.2
   Acetyl-CoA + Carboxybiotin-carboxyl-carrier protein → Malonyl-CoA + Holo-[carboxylase]  (cytosol)
   Genes: HMPREF0424_RS05830
   KEGG R04386

43. guanylate kinase (GMP:dATP) (rxn09562_c0)
   H+ + dATP + GMP ⇌ GDP + dADP  (cytosol)
   Genes: HMPREF0424_RS04445

44. Isomaltose 6-alpha-D-glucanohydrolase (rxn01259_c0), EC 3.2.1.10
   H2O + Brachiose → 2 D-Glucose  (cytosol)
   Genes: HMPREF0424_RS06485

45. RNA transcription (rxn13784_c0)
   → RNA transcription  (cytosol)
   Genes: HMPREF0424_RS01420 and HMPREF0424_RS01610 and HMPREF0424_RS01390 and HMPREF0424_RS01675 and HMPREF0424_RS05690 and HMPREF0424_RS05695 and HMPREF0424_RS00295 and HMPREF0424_RS00235 and HMPREF0424_RS05700 and HMPREF0424_RS03335

46. aminopeptidase (rxn12643_c0), EC 3.4.13.18
   H2O + Ala-Leu → L-Alanine + L-Leucine  (cytosol)
   Genes: HMPREF0424_RS05245 or HMPREF0424_RS05605

47. FACOAL170(anteiso) (rxn05251_c0), EC 6.2.1.3
   ATP + CoA + fa12 → PPi + AMP + fa12coa  (cytosol)
   Genes: HMPREF0424_RS04155 and HMPREF0424_RS04610 and HMPREF0424_RS03920

48. anteisoheptadecanoyl-1-acylglycerol-3-phosphate O-acyltransferase (rxn10215_c0), EC 2.3.1.51
   fa12coa + 1-anteisoheptadecanoyl-sn-glycerol 3-phosphate → CoA + H+ + 1,2-dianteisoheptadecanoyl-sn-glycerol 3-phosphate  (cytosol)
   Genes: HMPREF0424_RS06015 and HMPREF0424_RS03315

49. anteisoheptadecanoyl-phosphatidate cytidylyltransferase (rxn10221_c0), EC 2.7.7.41
   CTP + 1,2-dianteisoheptadecanoyl-sn-glycerol 3-phosphate ⇌ PPi + H+ + CDP-1,2-dianteisoheptadecanoylglycerol  (cytosol)
   Genes: HMPREF0424_RS03890

50. anteisoheptadecanoyl-CDPdiacylglycerol:sn-glycerol-3-phosphate 3-phosphatidyltransferase (rxn10260_c0), EC 2.7.8.5
   Glycerol-3-phosphate + CDP-1,2-dianteisoheptadecanoylglycerol ⇌ CMP + Dianteisoheptadecanoylphosphatidylglycerophosphate  (cytosol)
   Genes: HMPREF0424_RS04990 and HMPREF0424_RS04055 and HMPREF0424_RS03875

51. anteisoheptadecanoyl-Phosphatidylglycerophosphate phosphohydrolase (rxn10266_c0), EC 3.1.3.27
   H2O + Dianteisoheptadecanoylphosphatidylglycerophosphate → Phosphate + H+ + Dianteisoheptadecanoylphosphatidylglycerol  (cytosol)

52. anteisoheptadecanoyl-cardiolipin synthase (rxn10338_c0)
   2 Dianteisoheptadecanoylphosphatidylglycerol → Glycerol + Anteisoheptadecanoylcardiolipin (B. subtilis)  (cytosol)

53. anteisoheptadecanoyl-CDPdiacylglycerol-serine O-phosphatidyltransferase (rxn10227_c0), EC 2.7.8.8
   L-Serine + CDP-1,2-dianteisoheptadecanoylglycerol → CMP + 2 H+ + Dianteisoheptadecanoylphosphatidylserine  (cytosol)

54. anteisoheptadecanoyl-phosphatidylserine decarboxylase (rxn10233_c0), EC 4.1.1.65
   2 H+ + Dianteisoheptadecanoylphosphatidylserine → CO2 + Dianteisoheptadecanoylphosphatidylethanolamine  (cytosol)

55. anteisoheptadecanoyl-Diacylglycerol kinase (rxn10254_c0), EC 2.7.1.107
   ADP + 1,2-dianteisoheptadecanoyl-sn-glycerol 3-phosphate → ATP + 1,2-Dianteisoheptadecanoyl-sn-glycerol  (cytosol)

56. anteisoheptadecanoyl-UDP-glucosyltransferase (monoglucosyl) (rxn10284_c0)
   UDP-glucose + 1,2-Dianteisoheptadecanoyl-sn-glycerol → UDP + Monoglucosyl-1,2 dianteisoheptadecanoylglycerol  (cytosol)

57. anteisoheptadecanoyl-UDP-glucosyltransferase (diglucosyl) (rxn10275_c0)
   UDP-glucose + Monoglucosyl-1,2 dianteisoheptadecanoylglycerol → UDP + Diglucosyl-1,2 dianteisoheptadecanoylglycerol  (cytosol)

58. anteisoheptadecanoyl-lipoteichoic acid synthesis (n=24), linked, unsubstituted (rxn10293_c0), EC 2.7.8.12
   24 CDPglycerol + Diglucosyl-1,2 dianteisoheptadecanoylglycerol → 24 CMP + 24 H+ + Anteisoheptadecanoyllipoteichoic acid (n=24), linked, unsubstituted  (cytosol)

59. anteisoheptadecanoyl-lipoteichoic acid synthesis (n=24), linked, N-acetylglucosamine substituted (rxn10311_c0), EC 2.7.8.-
   24 UDP-N-acetylglucosamine + Anteisoheptadecanoyllipoteichoic acid (n=24), linked, unsubstituted ⇌ 24 UDP + Anteisoheptadecanoyllipoteichoic acid (n=24), linked, N-acetyl-D-glucosamine  (cytosol)
   Genes: HMPREF0424_RS05295

60. anteisoheptadecanoyl-lipoteichoic acid synthesis (n=24), unlinked, D-alanine substituted (rxn10320_c0)
   24 ATP + 24 D-Alanine + Anteisoheptadecanoyllipoteichoic acid (n=24), linked, unsubstituted → 24 PPi + 24 AMP + 48 H+ + Anteisoheptadecanoyllipoteichoic acid (n=24), linked, D-alanine substituted  (cytosol)

61. anteisoheptadecanoyl-lipoteichoic acid synthesis (n=24), linked, glucose substituted (rxn10302_c0), EC 2.4.1.52
   24 UDP-glucose + Anteisoheptadecanoyllipoteichoic acid (n=24), linked, unsubstituted → 24 UDP + Anteisoheptadecanoyllipoteichoic acid (n=24), linked, glucose substituted  (cytosol)

62. anteisoheptadecanoyl-glycerol-3-phosphate O-acyltransferase (rxn10206_c0), EC 2.3.1.15
   Glycerol-3-phosphate + fa12coa → CoA + 1-anteisoheptadecanoyl-sn-glycerol 3-phosphate  (cytosol)

63. Protein biosynthesis (rxn13782_c0)
   → Protein biosynthesis  (cytosol)
   Genes: HMPREF0424_RS01265 and HMPREF0424_RS02095 and HMPREF0424_RS00950 and HMPREF0424_RS01380 and HMPREF0424_RS01295 and HMPREF0424_RS01045 and HMPREF0424_RS01395 and HMPREF0424_RS05880 and HMPREF0424_RS01340 and HMPREF0424_RS01115 and HMPREF0424_RS00100 and HMPREF0424_RS01625 and HMPREF0424_RS01245 and HMPREF0424_RS05950 and HMPREF0424_RS01720 and HMPREF0424_RS03910 and HMPREF0424_RS02310 and HMPREF0424_RS04060 and HMPREF0424_RS00230 and HMPREF0424_RS01840 and HMPREF0424_RS01345 and HMPREF0424_RS01180 and HMPREF0424_RS01120 and HMPREF0424_RS05350 and HMPREF0424_RS01360 and HMPREF0424_RS00510 and HMPREF0424_RS01320 and HMPREF0424_RS03245 and HMPREF0424_RS00995 and HMPREF0424_RS01350 and HMPREF0424_RS03790 and HMPREF0424_RS04120 and HMPREF0424_RS01310 and HMPREF0424_RS01640 and HMPREF0424_RS01335 and HMPREF0424_RS00965 and HMPREF0424_RS01385 and HMPREF0424_RS01330 and HMPREF0424_RS01300 and HMPREF0424_RS01305 and HMPREF0424_RS03785 and HMPREF0424_RS01260 and HMPREF0424_RS01550 and HMPREF0424_RS01540 and HMPREF0424_RS05525 and HMPREF0424_RS01270 and HMPREF0424_RS04360 and HMPREF0424_RS01930 and HMPREF0424_RS01315 and HMPREF0424_RS05315 and HMPREF0424_RS01820 and HMPREF0424_RS03265 and HMPREF0424_RS01290 and HMPREF0424_RS01285 and HMPREF0424_RS01275 and HMPREF0424_RS00515 and HMPREF0424_RS01355 and HMPREF0424_RS02305 and HMPREF0424_RS03240 and HMPREF0424_RS04585 and HMPREF0424_RS05955 and HMPREF0424_RS06120 and HMPREF0424_RS01575 and HMPREF0424_RS01250 and HMPREF0424_RS01555 and HMPREF0424_RS00520 and HMPREF0424_RS01670 and HMPREF0424_RS01325 and HMPREF0424_RS05355 and HMPREF0424_RS01765 and HMPREF0424_RS01280

64. NADH:hydrogen-peroxide oxidoreductase (rxn00066_c0), EC 1.11.1.1
   NADH + H2O2 + H+ → 2 H2O + NAD  (cytosol)
   Genes: HMPREF0424_RS02710
   KEGG R00090

65. Maltodextrin glucosidase (dextrin) (rxn09989_c0)
   5 H2O + Dextrin → 6 D-Glucose  (cytosol)
   Genes: HMPREF0424_RS06485

66. isopentadecanoyl-lipoteichoic acid synthesis (n=24), linked, N-acetylglucosamine substituted (rxn10313_c0), EC 2.7.8.-
   24 UDP-N-acetylglucosamine + Isopentadecanoyllipoteichoic acid (n=24), linked, unsubstituted ⇌ 24 UDP + Isopentadecanoyllipoteichoic acid (n=24), linked, N-acetyl-D-glucosamine  (cytosol)
   Genes: HMPREF0424_RS05295

67. rxn04132 (rxn04132_c0)
   H2O + 5-Hydroxyisourate → CO2 + H+ + (R)-Allantoin  (cytosol)
   KEGG R06063

68. FACOAL140(ISO) (rxn05247_c0), EC 6.2.1.3
   ATP + CoA + fa1 → PPi + AMP + fa1coa  (cytosol)
   Genes: HMPREF0424_RS04155 and HMPREF0424_RS04610 and HMPREF0424_RS03920

69. isotetradecanoyl-1-acylglycerol-3-phosphate O-acyltransferase (rxn10216_c0), EC 2.3.1.51
   fa1coa + 1-isotetradecanoyl-sn-glycerol 3-phosphate → CoA + H+ + 1,2-diisotetradecanoyl-sn-glycerol 3-phosphate  (cytosol)
   Genes: HMPREF0424_RS06015 and HMPREF0424_RS03315

70. isotetradecanoyl-phosphatidate cytidylyltransferase (rxn10222_c0), EC 2.7.7.41
   CTP + 1,2-diisotetradecanoyl-sn-glycerol 3-phosphate ⇌ PPi + H+ + CDP-1,2-diisotetradecanoylglycerol  (cytosol)
   Genes: HMPREF0424_RS03890

71. isotetradecanoyl-CDPdiacylglycerol:sn-glycerol-3-phosphate 3-phosphatidyltransferase (rxn10261_c0), EC 2.7.8.5
   Glycerol-3-phosphate + CDP-1,2-diisotetradecanoylglycerol ⇌ CMP + Diisotetradecanoylphosphatidylglycerophosphate  (cytosol)
   Genes: HMPREF0424_RS04055 and HMPREF0424_RS04990 and HMPREF0424_RS03875

72. FACOAL170(ISO) (rxn05252_c0), EC 6.2.1.3
   ATP + CoA + fa11 → PPi + AMP + fa11coa  (cytosol)
   Genes: HMPREF0424_RS04155 and HMPREF0424_RS04610 and HMPREF0424_RS03920

73. isoheptadecanoyl-1-acylglycerol-3-phosphate O-acyltransferase (rxn10214_c0), EC 2.3.1.51
   fa11coa + 1-isoheptadecanoyl-sn-glycerol 3-phosphate → CoA + H+ + 1,2-diisoheptadecanoyl-sn-glycerol 3-phosphate  (cytosol)
   Genes: HMPREF0424_RS06015 and HMPREF0424_RS03315

74. isoheptadecanoyl-phosphatidate cytidylyltransferase (rxn10220_c0), EC 2.7.7.41
   CTP + 1,2-diisoheptadecanoyl-sn-glycerol 3-phosphate ⇌ PPi + H+ + CDP-1,2-diisoheptadecanoylglycerol  (cytosol)
   Genes: HMPREF0424_RS03890